Fatty acid synthesis in Phocaeicola massiliensis
Subsystem of Bacteroides_massiliensis_B846dnLKV334 (opencobra/cobratoolbox), a genome-scale metabolic model of Phocaeicola massiliensis. It holds 113 reactions and 8 genes.

reaction | equation | compartment | EC | gene rule | PMID
2-methylpropionyl-ACPmalonyl-[acyl-carrier-protein] C-acyltransferase (decarboxylating) | H+ + Malonyl-[acyl-carrier protein] + 2-methylpropionyl-ACP,isobutyryl-ACP → acyl carrier protein + 4-methyl-3-oxo-pentanoyl-ACP + CO2 | cytosol | - | g.29559.CDS.2010 and g.29559.CDS.3446 | -
4-methyl-3-oxo-pentanoyl-ACPNADP+ oxidoreductase | H+ + NADPH + 4-methyl-3-oxo-pentanoyl-ACP ⇌ NADP+ + 4-methyl-3-hydroxy-pentanoyl-ACP | cytosol | - | g.29559.CDS.2801 or g.29559.CDS.2468 | -
4-methyl-3-hydroxy-pentanoyl-ACP hydro-lyase | 4-methyl-3-hydroxy-pentanoyl-ACP → H2O + 4-methyl-trans-pent-2-enoyl-ACP | cytosol | - | g.29559.CDS.491 | -
4-methyl-trans-pent-2-enoyl-ACPNAD+ oxidoreductase (A-specific) | H+ + NADH + 4-methyl-trans-pent-2-enoyl-ACP → NAD+ + 4-methyl-pentanoyl-ACP | cytosol | - | g.29559.CDS.2998 | -
4-methyl-pentanoyl-ACPmalonyl-[acyl-carrier-protein] C-acyltransferase (decarboxylating) | H+ + Malonyl-[acyl-carrier protein] + 4-methyl-pentanoyl-ACP → acyl carrier protein + 6-methyl-3-oxo-heptanoyl-ACP + CO2 | cytosol | - | g.29559.CDS.2010 and g.29559.CDS.3446 | -
6-methyl-3-oxo-heptanoyl-ACPNADP+ oxidoreductase | H+ + NADPH + 6-methyl-3-oxo-heptanoyl-ACP ⇌ NADP+ + 6-methyl-3-hydroxy-heptanoyl-ACP | cytosol | - | g.29559.CDS.2468 or g.29559.CDS.2801 | -
6-methyl-3-hydroxy-heptanoyl-ACP hydro-lyase | 6-methyl-3-hydroxy-heptanoyl-ACP → H2O + 6-methyl-trans-hept-2-enoyl-ACP | cytosol | - | g.29559.CDS.491 | -
6-methyl-trans-hept-2-enoyl-ACPNAD+ oxidoreductase (A-specific) | H+ + NADH + 6-methyl-trans-hept-2-enoyl-ACP → NAD+ + 6-methyl-heptanoyl-ACP | cytosol | - | g.29559.CDS.2998 | -
6-methyl-heptanoyl-ACPmalonyl-[acyl-carrier-protein] C-acyltransferase (decarboxylating) | H+ + Malonyl-[acyl-carrier protein] + 6-methyl-heptanoyl-ACP → acyl carrier protein + 8-methyl-3-oxo-nonanoyl-ACP + CO2 | cytosol | - | g.29559.CDS.2010 and g.29559.CDS.3446 | -
8-methyl-3-oxo-nonanoyl-ACPNADP+ oxidoreductase | H+ + NADPH + 8-methyl-3-oxo-nonanoyl-ACP ⇌ NADP+ + 8-methyl-3-hydroxy-nonanoyl-ACP | cytosol | - | g.29559.CDS.2801 or g.29559.CDS.2468 | -
8-methyl-3-hydroxy-nonanoyl-ACP hydro-lyase | 8-methyl-3-hydroxy-nonanoyl-ACP → H2O + 8-methyl-trans-non-2-enoyl-ACP | cytosol | - | g.29559.CDS.491 | -
8-methyl-trans-non-2-enoyl-ACPNAD+ oxidoreductase (A-specific) | H+ + NADH + 8-methyl-trans-non-2-enoyl-ACP → NAD+ + 8-methyl-nonanoyl-ACP | cytosol | - | g.29559.CDS.2998 | -
8-methyl-nonanoyl-ACPmalonyl-[acyl-carrier-protein] C-acyltransferase (decarboxylating) | H+ + Malonyl-[acyl-carrier protein] + 8-methyl-nonanoyl-ACP → acyl carrier protein + 10-methyl-3-oxo-undecanoyl-ACP + CO2 | cytosol | - | g.29559.CDS.2010 and g.29559.CDS.3446 | -
10-methyl-3-oxo-undecanoyl-ACPNADP+ oxidoreductase | H+ + NADPH + 10-methyl-3-oxo-undecanoyl-ACP ⇌ NADP+ + 10-methyl-3-hydroxy-undecanoyl-ACP | cytosol | - | g.29559.CDS.2468 or g.29559.CDS.2801 | -
10-methyl-3-hydroxy-undecanoyl-ACP hydro-lyase | 10-methyl-3-hydroxy-undecanoyl-ACP → H2O + 10-methyl-trans-undec-2-enoyl-ACP | cytosol | - | g.29559.CDS.491 | -
10-methyl-trans-undec-2-enoyl-ACPNAD+ oxidoreductase (A-specific) | H+ + NADH + 10-methyl-trans-undec-2-enoyl-ACP → NAD+ + 10-methyl-undecanoyl-ACP | cytosol | - | g.29559.CDS.2998 | -
10-methyl-undecanoyl-ACPmalonyl-[acyl-carrier-protein] C-acyltransferase (decarboxylating) | H+ + Malonyl-[acyl-carrier protein] + 10-methyl-undecanoyl-ACP → acyl carrier protein + 12-methyl-3-oxo-tridecanoyl-ACP + CO2 | cytosol | - | g.29559.CDS.2010 and g.29559.CDS.3446 | -
12-methyl-3-oxo-tridecanoyl-ACPNADP+ oxidoreductase | H+ + NADPH + 12-methyl-3-oxo-tridecanoyl-ACP ⇌ NADP+ + 12-methyl-3-hydroxy-tridecanoyl-ACP | cytosol | - | g.29559.CDS.2801 or g.29559.CDS.2468 | -
12-methyl-3-hydroxy-tridecanoyl-ACP hydro-lyase | 12-methyl-3-hydroxy-tridecanoyl-ACP → H2O + 12-methyl-trans-tridec-2-enoyl-ACP | cytosol | - | g.29559.CDS.491 | -
12-methyl-trans-tridec-2-enoyl-ACPNAD+ oxidoreductase (A-specific) | H+ + NADH + 12-methyl-trans-tridec-2-enoyl-ACP → NAD+ + 12-methyl-tridecanoyl-ACP | cytosol | - | g.29559.CDS.2998 | -
12-methyl-tridecanoyl-ACPmalonyl-[acyl-carrier-protein] C-acyltransferase (decarboxylating) | H+ + Malonyl-[acyl-carrier protein] + 12-methyl-tridecanoyl-ACP → acyl carrier protein + 14-methyl-3-oxo-pentadecanoyl-ACP + CO2 | cytosol | - | g.29559.CDS.2010 and g.29559.CDS.3446 | -
14-methyl-3-oxo-pentadecanoyl-ACPNADP+ oxidoreductase | H+ + NADPH + 14-methyl-3-oxo-pentadecanoyl-ACP ⇌ NADP+ + 14-methyl-3-hydroxy-pentadecanoyl-ACP | cytosol | - | g.29559.CDS.2801 or g.29559.CDS.2468 | -
14-methyl-3-hydroxy-pentadecanoyl-ACP hydro-lyase | 14-methyl-3-hydroxy-pentadecanoyl-ACP → H2O + 14-methyl-trans-pentadec-2-enoyl-ACP | cytosol | - | g.29559.CDS.491 | -
14-methyl-trans-pentadec-2-enoyl-ACPNAD+ oxidoreductase (A-specific) | H+ + NADH + 14-methyl-trans-pentadec-2-enoyl-ACP → NAD+ + 14-methyl-pentadecanoyl-ACP | cytosol | - | g.29559.CDS.2998 | -
acyl-[acyl-carrier-protein] synthetase  (n-C18:0) | ATP + acyl carrier protein + octadecanoate (n-C18:0) → AMP + Diphosphate + Octadecanoyl-ACP (n-C18:0ACP) | cytosol | 6.2.1.20 | - | -
acyl-[acyl-carrier-protein] synthetase  (n-C12:0) | ATP + acyl carrier protein + laurate → Dodecanoyl-ACP (n-C12:0ACP) + AMP + Diphosphate | cytosol | 6.2.1. | - | -
3-oxoacyl-[acyl-carrier-protein] synthase (n-C14:0) | H+ + Malonyl-[acyl-carrier protein] + Dodecanoyl-ACP (n-C12:0ACP) → acyl carrier protein + 3-Oxotetradecanoyl-[acyl-carrier protein] + CO2 | cytosol | 2.3.1.86 | (g.29559.CDS.3446 and g.29559.CDS.2010) or g.29559.CDS.2483 | -
3-oxoacyl-[acyl-carrier-protein] reductase (n-C14:0) | H+ + NADPH + 3-Oxotetradecanoyl-[acyl-carrier protein] ⇌ NADP+ + (R)-3-Hydroxytetradecanoyl-[acyl-carrier protein] | cytosol | 1.1.1.100, 2.3.1.-, 2.3.1.85 | g.29559.CDS.2801 or g.29559.CDS.2468 | -
3-hydroxyacyl-[acyl-carrier-protein] dehydratase (n-C14:0) | (R)-3-Hydroxytetradecanoyl-[acyl-carrier protein] → H2O + trans-Tetradec-2-enoyl-[acyl-carrier protein] | cytosol | 2.3.1.-, 2.3.1.85, 2.3.1.86 | g.29559.CDS.491 | -
enoyl-[acyl-carrier-protein] reductase (NADH) (n-C14:0) | H+ + NADH + trans-Tetradec-2-enoyl-[acyl-carrier protein] → NAD+ + Myristoyl-ACP (n-C14:0ACP) | cytosol | 2.3.1.- | g.29559.CDS.2998 | -
3-oxoacyl-[acyl-carrier-protein] synthase (n-C16:0) | H+ + Malonyl-[acyl-carrier protein] + Myristoyl-ACP (n-C14:0ACP) → acyl carrier protein + 3-Oxohexadecanoyl-[acyl-carrier protein] + CO2 | cytosol | 2.3.1.86 | (g.29559.CDS.2010 and g.29559.CDS.3446) or g.29559.CDS.2483 | -
3-oxoacyl-[acyl-carrier-protein] reductase (n-C16:0) | H+ + NADPH + 3-Oxohexadecanoyl-[acyl-carrier protein] ⇌ NADP+ + R-3-hydroxypalmitoyl-[acyl-carrier protein] | cytosol | 1.1.1.100, 2.3.1.-, 2.3.1.85 | g.29559.CDS.2468 or g.29559.CDS.2801 | -
3-hydroxyacyl-[acyl-carrier-protein] dehydratase (n-C16:0) | R-3-hydroxypalmitoyl-[acyl-carrier protein] → H2O + trans-Hexadec-2-enoyl-[acyl-carrier protein] | cytosol | 2.3.1.-, 2.3.1.85, 2.3.1.86 | g.29559.CDS.491 | -
enoyl-[acyl-carrier-protein] reductase (NADH) (n-C16:0) | H+ + NADH + trans-Hexadec-2-enoyl-[acyl-carrier protein] → NAD+ + Palmitoyl-ACP (n-C16:0ACP) | cytosol | 1.3.1.9 | g.29559.CDS.2998 | -
3-oxoacyl-[acyl-carrier-protein] synthase (n-C18:0) | H+ + Malonyl-[acyl-carrier protein] + Palmitoyl-ACP (n-C16:0ACP) → acyl carrier protein + 3-Oxooctadecanoyl-[acyl-carrier protein] + CO2 | cytosol | 2.3.1.41 | g.29559.CDS.2010 and g.29559.CDS.3446 | -
3-oxoacyl-[acyl-carrier-protein] reductase (n-C18:0) | H+ + NADPH + 3-Oxooctadecanoyl-[acyl-carrier protein] ⇌ NADP+ + (R)-3-Hydroxyoctadecanoyl-[acyl-carrier protein] | cytosol | 1.1.1.100 | g.29559.CDS.2801 or g.29559.CDS.2468 | -
3-hydroxyacyl-[acyl-carrier-protein] dehydratase (n-C18:0) | (R)-3-Hydroxyoctadecanoyl-[acyl-carrier protein] → H2O + trans-octadec-2-enoyl-[acyl-carrier protein] | cytosol | 2.3.1.-, 4.2.1.-, 4.2.1.61 | g.29559.CDS.491 | -
enoyl-[acyl-carrier-protein] reductase (NADH) (n-C18:0) | H+ + NADH + trans-octadec-2-enoyl-[acyl-carrier protein] → NAD+ + Octadecanoyl-ACP (n-C18:0ACP) | cytosol | 1.3.1.9 | g.29559.CDS.2998 | -
3-hydroxy-palmetoyl-ACP synthesis | 2 H+ + NADPH + Malonyl-[acyl-carrier protein] + Myristoyl-ACP (n-C14:0ACP) → NADP+ + acyl carrier protein + R-3-hydroxypalmitoyl-[acyl-carrier protein] + CO2 | cytosol | - | - | -
3-hydroxy-myristoyl-ACP synthesis | 2 H+ + NADPH + Malonyl-[acyl-carrier protein] + Dodecanoyl-ACP (n-C12:0ACP) → NADP+ + acyl carrier protein + (R)-3-Hydroxytetradecanoyl-[acyl-carrier protein] + CO2 | cytosol | - | - | -
3-methylbutanoyl-ACPmalonyl-[acyl-carrier-protein] C-acyltransferase (decarboxylating) | H+ + Malonyl-[acyl-carrier protein] + 3-methylbutanoyl-ACP,isovaleryl-ACP → acyl carrier protein + 5-methyl-3-oxo-hexanoyl-ACP + CO2 | cytosol | - | g.29559.CDS.3446 and g.29559.CDS.2010 | -
5-methyl-3-oxo-hexanoyl-ACPNADP+ oxidoreductase | H+ + NADPH + 5-methyl-3-oxo-hexanoyl-ACP ⇌ NADP+ + 5-methyl-3-hydroxy-hexanoyl-ACP | cytosol | - | g.29559.CDS.2801 or g.29559.CDS.2468 | -
5-methyl-3-hydroxy-hexanoyl-ACP hydro-lyase | 5-methyl-3-hydroxy-hexanoyl-ACP → H2O + 5-methyl-trans-hex-2-enoyl-ACP | cytosol | - | g.29559.CDS.491 | -
5-methyl-trans-hex-2-enoyl-ACPNAD+ oxidoreductase (A-specific) | H+ + NADH + 5-methyl-trans-hex-2-enoyl-ACP → NAD+ + 5-methyl-hexanoyl-ACP | cytosol | - | g.29559.CDS.2998 | -
5-methyl-hexanoyl-ACPmalonyl-[acyl-carrier-protein] C-acyltransferase (decarboxylating) | H+ + Malonyl-[acyl-carrier protein] + 5-methyl-hexanoyl-ACP → acyl carrier protein + 7-methyl-3-oxo-octanoyl-ACP + CO2 | cytosol | - | g.29559.CDS.3446 and g.29559.CDS.2010 | -
7-methyl-3-oxo-octanoyl-ACPNADP+ oxidoreductase | H+ + NADPH + 7-methyl-3-oxo-octanoyl-ACP ⇌ NADP+ + 7-methyl-3-hydroxy-octanoyl-ACP | cytosol | - | g.29559.CDS.2468 or g.29559.CDS.2801 | -
7-methyl-3-hydroxy-octanoyl-ACP hydro-lyase | 7-methyl-3-hydroxy-octanoyl-ACP → H2O + 7-methyl-trans-oct-2-enoyl-ACP | cytosol | - | g.29559.CDS.491 | -
7-methyl-trans-oct-2-enoyl-ACPNAD+ oxidoreductase (A-specific) | H+ + NADH + 7-methyl-trans-oct-2-enoyl-ACP → NAD+ + 7-methyl-octanoyl-ACP | cytosol | - | g.29559.CDS.2998 | -
7-methyl-octanoyl-ACPmalonyl-[acyl-carrier-protein] C-acyltransferase (decarboxylating) | H+ + Malonyl-[acyl-carrier protein] + 7-methyl-octanoyl-ACP → acyl carrier protein + 9-methyl-3-oxo-decanoyl-ACP + CO2 | cytosol | - | g.29559.CDS.2010 and g.29559.CDS.3446 | -
9-methyl-3-oxo-decanoyl-ACPNADP+ oxidoreductase | H+ + NADPH + 9-methyl-3-oxo-decanoyl-ACP ⇌ NADP+ + 9-methyl-3-hydroxy-decanoyl-ACP | cytosol | - | g.29559.CDS.2468 or g.29559.CDS.2801 | -
9-methyl-3-hydroxy-decanoyl-ACP hydro-lyase | 9-methyl-3-hydroxy-decanoyl-ACP → H2O + 9-methyl-trans-dec-2-enoyl-ACP | cytosol | - | g.29559.CDS.491 | -
9-methyl-trans-dec-2-enoyl-ACPNAD+ oxidoreductase (A-specific) | H+ + NADH + 9-methyl-trans-dec-2-enoyl-ACP → NAD+ + 9-methyl-decanoyl-ACP | cytosol | - | g.29559.CDS.2998 | -
9-methyl-decanoyl-ACPmalonyl-[acyl-carrier-protein] C-acyltransferase (decarboxylating) | H+ + Malonyl-[acyl-carrier protein] + 9-methyl-decanoyl-ACP → acyl carrier protein + 11-methyl-3-oxo-dodecanoyl-ACP + CO2 | cytosol | - | g.29559.CDS.3446 and g.29559.CDS.2010 | -
11-methyl-3-oxo-dodecanoyl-ACPNADP+ oxidoreductase | H+ + NADPH + 11-methyl-3-oxo-dodecanoyl-ACP ⇌ NADP+ + 11-methyl-3-hydroxy-dodecanoyl-ACP | cytosol | - | g.29559.CDS.2801 or g.29559.CDS.2468 | -
11-methyl-3-hydroxy-dodecanoyl-ACP hydro-lyase | 11-methyl-3-hydroxy-dodecanoyl-ACP → H2O + 11-methyl-trans-dodec-2-enoyl-ACP | cytosol | - | g.29559.CDS.491 | -
11-methyl-trans-dodec-2-enoyl-ACPNAD+ oxidoreductase (A-specific) | H+ + NADH + 11-methyl-trans-dodec-2-enoyl-ACP → NAD+ + 11-methyl-dodecanoyl-ACP | cytosol | - | g.29559.CDS.2998 | -
11-methyl-dodecanoyl-ACPmalonyl-[acyl-carrier-protein] C-acyltransferase (decarboxylating) | H+ + Malonyl-[acyl-carrier protein] + 11-methyl-dodecanoyl-ACP → acyl carrier protein + 13-methyl-3-oxo-tetra-decanoyl-ACP + CO2 | cytosol | - | g.29559.CDS.2010 and g.29559.CDS.3446 | -
13-methyl-3-oxo-tetra-decanoyl-ACPNADP+ oxidoreductase | H+ + NADPH + 13-methyl-3-oxo-tetra-decanoyl-ACP ⇌ NADP+ + 13-methyl-3-hydroxy-tetra-decanoyl-ACP | cytosol | - | g.29559.CDS.2801 or g.29559.CDS.2468 | -
13-methyl-3-hydroxy-tetra-decanoyl-ACP hydro-lyase | 13-methyl-3-hydroxy-tetra-decanoyl-ACP → H2O + 13-methyl-trans-tetra-dec-2-enoyl-ACP | cytosol | - | g.29559.CDS.491 | -
13-methyl-trans-tetra-dec-2-enoyl-ACPNAD+ oxidoreductase (A-specific) | H+ + NADH + 13-methyl-trans-tetra-dec-2-enoyl-ACP → NAD+ + 13-methyl-tetra-decanoyl-ACP | cytosol | - | g.29559.CDS.2998 | -
13-methyl-tetra-decanoyl-ACPmalonyl-[acyl-carrier-protein] C-acyltransferase (decarboxylating) | H+ + Malonyl-[acyl-carrier protein] + 13-methyl-tetra-decanoyl-ACP → acyl carrier protein + 15-methyl-3-oxo-hexa-decanoyl-ACP + CO2 | cytosol | - | g.29559.CDS.3446 and g.29559.CDS.2010 | -
15-methyl-3-oxo-hexa-decanoyl-ACPNADP+ oxidoreductase | H+ + NADPH + 15-methyl-3-oxo-hexa-decanoyl-ACP ⇌ NADP+ + 15-methyl-3-hydroxy-hexa-decanoyl-ACP | cytosol | - | g.29559.CDS.2468 or g.29559.CDS.2801 | -
15-methyl-3-hydroxy-hexa-decanoyl-ACP hydro-lyase | 15-methyl-3-hydroxy-hexa-decanoyl-ACP → H2O + 15-methyl-trans-hexa-dec-2-enoyl-ACP | cytosol | - | g.29559.CDS.491 | -
15-methyl-trans-hexa-dec-2-enoyl-ACPNAD+ oxidoreductase (A-specific) | H+ + NADH + 15-methyl-trans-hexa-dec-2-enoyl-ACP → NAD+ + 15-methyl-hexa-decanoyl-ACP | cytosol | - | g.29559.CDS.2998 | -
4-methyl-3-oxo-hexanoyl-ACPmalonyl-[acyl-carrier-protein] C-acyltransferase (decarboxylating) | H+ + 2-methylbutanoyl-ACP,2-methylbutyryl-ACP + Malonyl-[acyl-carrier protein] → acyl carrier protein + 4-methyl-3-oxo-hexanoyl-ACP + CO2 | cytosol | - | g.29559.CDS.3446 and g.29559.CDS.2010 | -
4-methyl-3-oxo-hexanoyl-ACPNADP+ oxidoreductase | H+ + NADPH + 4-methyl-3-oxo-hexanoyl-ACP ⇌ NADP+ + 4-methyl-3-hydroxy-hexanoyl-ACP | cytosol | - | g.29559.CDS.2801 or g.29559.CDS.2468 | -
4-methyl-3-hydroxy-hexanoyl-ACP hydro-lyase | 4-methyl-3-hydroxy-hexanoyl-ACP → H2O + 4-methyl-trans-hex-2-enoyl-ACP | cytosol | - | g.29559.CDS.491 | -
4-methyl-trans-hex-2-enoyl-ACPNAD+ oxidoreductase (A-specific) | H+ + NADH + 4-methyl-trans-hex-2-enoyl-ACP → NAD+ + 4-methyl-hexanoyl-ACP | cytosol | - | g.29559.CDS.2998 | -
4-methyl-hexanoyl-ACPmalonyl-[acyl-carrier-protein] C-acyltransferase (decarboxylating) | H+ + Malonyl-[acyl-carrier protein] + 4-methyl-hexanoyl-ACP → acyl carrier protein + 6-methyl-3-oxo-octanoyl-ACP + CO2 | cytosol | - | g.29559.CDS.3446 and g.29559.CDS.2010 | -
6-methyl-3-oxo-octanoyl-ACPNADP+ oxidoreductase | H+ + NADPH + 6-methyl-3-oxo-octanoyl-ACP ⇌ NADP+ + 6-methyl-3-hydroxy-octanoyl-ACP | cytosol | - | g.29559.CDS.2468 or g.29559.CDS.2801 | -
6-methyl-3-hydroxy-octanoyl-ACP hydro-lyase | 6-methyl-3-hydroxy-octanoyl-ACP → H2O + 6-methyl-trans-oct-2-enoyl-ACP | cytosol | - | g.29559.CDS.491 | -
6-methyl-trans-oct-2-enoyl-ACPNAD+ oxidoreductase (A-specific) | H+ + NADH + 6-methyl-trans-oct-2-enoyl-ACP → NAD+ + 6-methyl-octanoyl-ACP | cytosol | - | g.29559.CDS.2998 | -
6-methyl-octanoyl-ACPmalonyl-[acyl-carrier-protein] C-acyltransferase (decarboxylating) | H+ + Malonyl-[acyl-carrier protein] + 6-methyl-octanoyl-ACP → acyl carrier protein + 8-methyl-3-oxo-decanoyl-ACP + CO2 | cytosol | - | g.29559.CDS.3446 and g.29559.CDS.2010 | -
8-methyl-3-oxo-decanoyl-ACPNADP+ oxidoreductase | H+ + NADPH + 8-methyl-3-oxo-decanoyl-ACP ⇌ NADP+ + 8-methyl-3-hydroxy-decanoyl-ACP | cytosol | - | g.29559.CDS.2468 or g.29559.CDS.2801 | -
8-methyl-3-hydroxy-decanoyl-ACP hydro-lyase | 8-methyl-3-hydroxy-decanoyl-ACP → H2O + 8-methyl-trans-dec-2-enoyl-ACP | cytosol | - | g.29559.CDS.491 | -
8-methyl-trans-dec-2-enoyl-ACPNAD+ oxidoreductase (A-specific) | H+ + NADH + 8-methyl-trans-dec-2-enoyl-ACP → NAD+ + 8-methyl-decanoyl-ACP | cytosol | - | g.29559.CDS.2998 | -
8-methyl-decanoyl-ACPmalonyl-[acyl-carrier-protein] C-acyltransferase (decarboxylating) | H+ + Malonyl-[acyl-carrier protein] + 8-methyl-decanoyl-ACP → acyl carrier protein + 10-methyl-3-oxo-dodecanoyl-ACP + CO2 | cytosol | - | g.29559.CDS.3446 and g.29559.CDS.2010 | -
10-methyl-3-oxo-dodecanoyl-ACPNADP+ oxidoreductase | H+ + NADPH + 10-methyl-3-oxo-dodecanoyl-ACP ⇌ NADP+ + 10-methyl-3-hydroxy-dodecanoyl-ACP | cytosol | - | g.29559.CDS.2468 or g.29559.CDS.2801 | -
10-methyl-3-hydroxy-dodecanoyl-ACP hydro-lyase | 10-methyl-3-hydroxy-dodecanoyl-ACP → H2O + 10-methyl-trans-dodec-2-enoyl-ACP | cytosol | - | g.29559.CDS.491 | -
10-methyl-trans-dodec-2-enoyl-ACPNAD+ oxidoreductase (A-specific) | H+ + NADH + 10-methyl-trans-dodec-2-enoyl-ACP → NAD+ + 10-methyl-dodecanoyl-ACP | cytosol | - | g.29559.CDS.2998 | -
10-methyl-dodecanoyl-ACPmalonyl-[acyl-carrier-protein] C-acyltransferase (decarboxylating) | H+ + Malonyl-[acyl-carrier protein] + 10-methyl-dodecanoyl-ACP → acyl carrier protein + 12-methyl-3-oxo-tetra-decanoyl-ACP + CO2 | cytosol | - | g.29559.CDS.3446 and g.29559.CDS.2010 | -
12-methyl-3-oxo-tetra-decanoyl-ACPNADP+ oxidoreductase | H+ + NADPH + 12-methyl-3-oxo-tetra-decanoyl-ACP ⇌ NADP+ + 12-methyl-3-hydroxy-tetra-decanoyl-ACP | cytosol | - | g.29559.CDS.2468 or g.29559.CDS.2801 | -
12-methyl-3-hydroxy-tetra-decanoyl-ACP hydro-lyase | 12-methyl-3-hydroxy-tetra-decanoyl-ACP → H2O + 12-methyl-trans-tetra-dec-2-enoyl-ACP | cytosol | - | g.29559.CDS.491 | -
12-methyl-trans-tetra-dec-2-enoyl-ACPNAD+ oxidoreductase (A-specific) | H+ + NADH + 12-methyl-trans-tetra-dec-2-enoyl-ACP → NAD+ + 12-methyl-tetra-decanoyl-ACP | cytosol | - | g.29559.CDS.2998 | -
12-methyl-tetra-decanoyl-ACPmalonyl-[acyl-carrier-protein] C-acyltransferase (decarboxylating) | H+ + Malonyl-[acyl-carrier protein] + 12-methyl-tetra-decanoyl-ACP → acyl carrier protein + 14-methyl-3-oxo-hexa-decanoyl-ACP + CO2 | cytosol | - | g.29559.CDS.2010 and g.29559.CDS.3446 | -
14-methyl-3-oxo-hexa-decanoyl-ACPNADP+ oxidoreductase | H+ + NADPH + 14-methyl-3-oxo-hexa-decanoyl-ACP ⇌ NADP+ + 14-methyl-3-hydroxy-hexa-decanoyl-ACP | cytosol | - | g.29559.CDS.2801 or g.29559.CDS.2468 | -
14-methyl-3-hydroxy-hexa-decanoyl-ACP hydro-lyase | 14-methyl-3-hydroxy-hexa-decanoyl-ACP → H2O + 14-methyl-trans-hexa-dec-2-enoyl-ACP | cytosol | - | g.29559.CDS.491 | -
14-methyl-trans-hexa-dec-2-enoyl-ACPNAD+ oxidoreductase (A-specific) | H+ + NADH + 14-methyl-trans-hexa-dec-2-enoyl-ACP → NAD+ + 14-methyl-hexa-decanoyl-ACP | cytosol | - | g.29559.CDS.2998 | -
enoyl-[acyl-carrier-protein] reductase (NADH) (n-C12:1) | H+ + NADH + trans-3-cis-5-dodecenoyl-[acyl-carrier protein] → NAD+ + cis-dodec-5-enoyl-[acyl-carrier protein] (n-C12:1) | cytosol | 1.3.1.9 | - | -
enoyl-[acyl-carrier-protein] reductase (NADH) (n-C14:1) | H+ + NADH + trans-3-cis-7-myristoleoyl-[acyl-carrier protein] → NAD+ + cis-tetradec-7-enoyl-[acyl-carrier protein] (n-C14:1) | cytosol | 1.3.1.9 | - | -
enoyl-[acyl-carrier-protein] reductase (NADH) (n-C16:1) | H+ + NADH + trans-3-cis-9-palmitoleoyl-[acyl-carrier protein] → NAD+ + cis-hexadec-9-enoyl-[acyl-carrier protein] (n-C16:1) | cytosol | 1.3.1.9 | - | -
enoyl-[acyl-carrier-protein] reductase (NADH) (n-C18:1) | H+ + NADH + trans-3-cis-11-vacceoyl-[acyl-carrier protein] → NAD+ + cis-octadec-11-enoyl-[acyl-carrier protein] (n-C18:1) | cytosol | 1.3.1.9 | - | -
beta-ketoacyl-ACP synthase | H+ + Malonyl-[acyl-carrier protein] + Acetyl-ACP → acyl carrier protein + Acetoacetyl-ACP + CO2 | cytosol | 2.3.1.-, 2.3.1.179, 2.3.1.180 | (g.29559.CDS.2010 and g.29559.CDS.3446) or g.29559.CDS.2483 | -
3-oxoacyl-[acyl-carrier-protein] reductase (n-C4:0) | H+ + NADPH + Acetoacetyl-ACP ⇌ NADP+ + (3R)-3-Hydroxyacyl-[acyl-carrier protein] | cytosol | 1.1.1.100 | g.29559.CDS.2801 or g.29559.CDS.2468 | -
3-hydroxyacyl-[acyl-carrier-protein] dehydratase (n-C4:0) | (3R)-3-Hydroxyacyl-[acyl-carrier protein] → H2O + But-2-enoyl-[acyl-carrier protein] | cytosol | 4.2.1.58 | g.29559.CDS.491 | -
enoyl-[acyl-carrier-protein] reductase (NADH) (n-C4:0) | H+ + NADH + But-2-enoyl-[acyl-carrier protein] → NAD+ + Butyryl-ACP (n-C4:0ACP) | cytosol | 2.3.1.- | g.29559.CDS.2998 | -
3-oxoacyl-[acyl-carrier-protein] synthase (n-C6:0) | H+ + Malonyl-[acyl-carrier protein] + Butyryl-ACP (n-C4:0ACP) → acyl carrier protein + 3-Oxohexanoyl-[acyl-carrier protein] + CO2 | cytosol | 2.3.1.86 | (g.29559.CDS.2010 and g.29559.CDS.3446) or g.29559.CDS.2483 | -
3-oxoacyl-[acyl-carrier-protein] reductase (n-C6:0) | H+ + NADPH + 3-Oxohexanoyl-[acyl-carrier protein] ⇌ NADP+ + (R)-3-Hydroxyhexanoyl-[acyl-carrier protein] | cytosol | 1.1.1.100, 2.3.1.-, 2.3.1.85 | g.29559.CDS.2801 or g.29559.CDS.2468 | -
3-hydroxyacyl-[acyl-carrier-protein] dehydratase (n-C6:0) | (R)-3-Hydroxyhexanoyl-[acyl-carrier protein] → H2O + trans-Hex-2-enoyl-[acyl-carrier protein] | cytosol | 2.3.1.-, 2.3.1.85, 2.3.1.86 | g.29559.CDS.491 | -
enoyl-[acyl-carrier-protein] reductase (NADH) (n-C6:0) | H+ + NADH + trans-Hex-2-enoyl-[acyl-carrier protein] → NAD+ + Hexanoyl-ACP (n-C6:0ACP) | cytosol | 2.3.1.- | g.29559.CDS.2998 | -
3-oxoacyl-[acyl-carrier-protein] synthase (n-C8:0) | H+ + Malonyl-[acyl-carrier protein] + Hexanoyl-ACP (n-C6:0ACP) → acyl carrier protein + 3-Oxooctanoyl-[acyl-carrier protein] + CO2 | cytosol | 2.3.1.86 | (g.29559.CDS.3446 and g.29559.CDS.2010) or g.29559.CDS.2483 | -
3-oxoacyl-[acyl-carrier-protein] reductase (n-C8:0) | H+ + NADPH + 3-Oxooctanoyl-[acyl-carrier protein] ⇌ NADP+ + (R)-3-Hydroxyoctanoyl-[acyl-carrier protein] | cytosol | 1.1.1.100, 2.3.1.-, 2.3.1.85 | g.29559.CDS.2801 or g.29559.CDS.2468 | -
3-hydroxyacyl-[acyl-carrier-protein] dehydratase (n-C8:0) | (R)-3-Hydroxyoctanoyl-[acyl-carrier protein] → H2O + trans-Oct-2-enoyl-[acyl-carrier protein] | cytosol | 2.3.1.-, 2.3.1.85, 2.3.1.86 | g.29559.CDS.491 | -
enoyl-[acyl-carrier-protein] reductase (NADH) (n-C8:0) | H+ + NADH + trans-Oct-2-enoyl-[acyl-carrier protein] → NAD+ + Octanoyl-ACP (n-C8:0ACP) | cytosol | 2.3.1.- | g.29559.CDS.2998 | -
3-oxoacyl-[acyl-carrier-protein] synthase (n-C10:0) | H+ + Malonyl-[acyl-carrier protein] + Octanoyl-ACP (n-C8:0ACP) → acyl carrier protein + 3-Oxodecanoyl-[acyl-carrier protein] + CO2 | cytosol | 2.3.1.86 | (g.29559.CDS.2010 and g.29559.CDS.3446) or g.29559.CDS.2483 | -
3-oxoacyl-[acyl-carrier-protein] reductase (n-C10:0) | H+ + NADPH + 3-Oxodecanoyl-[acyl-carrier protein] ⇌ NADP+ + (R)-3-Hydroxydecanoyl-[acyl-carrier protein] | cytosol | 1.1.1.100, 2.3.1.-, 2.3.1.85 | g.29559.CDS.2801 or g.29559.CDS.2468 | -
3-hydroxyacyl-[acyl-carrier-protein] dehydratase (n-C10:0) | (R)-3-Hydroxydecanoyl-[acyl-carrier protein] → H2O + trans-Dec-2-enoyl-[acyl-carrier protein] | cytosol | 2.3.1.-, 2.3.1.85, 2.3.1.86 | g.29559.CDS.491 | -
enoyl-[acyl-carrier-protein] reductase (NADH) (n-C10:0) | H+ + NADH + trans-Dec-2-enoyl-[acyl-carrier protein] → NAD+ + Decanoyl-ACP (n-C10:0ACP) | cytosol | 2.3.1.- | g.29559.CDS.2998 | -
3-oxoacyl-[acyl-carrier-protein] synthase (n-C12:0) | H+ + Malonyl-[acyl-carrier protein] + Decanoyl-ACP (n-C10:0ACP) → acyl carrier protein + 3-Oxododecanoyl-[acyl-carrier protein] + CO2 | cytosol | 2.3.1.86 | (g.29559.CDS.3446 and g.29559.CDS.2010) or g.29559.CDS.2483 | -
3-oxoacyl-[acyl-carrier-protein] reductase (n-C12:0) | H+ + NADPH + 3-Oxododecanoyl-[acyl-carrier protein] ⇌ NADP+ + (R)-3-Hydroxydodecanoyl-[acyl-carrier protein] | cytosol | 1.1.1.100, 2.3.1.-, 2.3.1.85 | g.29559.CDS.2801 or g.29559.CDS.2468 | -
3-hydroxyacyl-[acyl-carrier-protein] dehydratase (n-C12:0) | (R)-3-Hydroxydodecanoyl-[acyl-carrier protein] → H2O + trans-Dodec-2-enoyl-[acyl-carrier protein] | cytosol | 2.3.1.-, 2.3.1.85, 2.3.1.86 | g.29559.CDS.491 | -
enoyl-[acyl-carrier-protein] reductase (NADH) (n-C12:0) | H+ + NADH + trans-Dodec-2-enoyl-[acyl-carrier protein] → NAD+ + Dodecanoyl-ACP (n-C12:0ACP) | cytosol | 2.3.1.- | g.29559.CDS.2998 | -
RE0577 | H2O + arachidyl coenzyme A ⇌ H+ + CoA + arachidate | cytosol | - | g.29559.CDS.2782 | -